Transport in Psychrobacter sp. (part 2 of 2)
Subsystem of Psychrobacter_sp__S18_bc14__testmultiplegenomes_RAST_fbamodel_SEED_model (TheMEMOLab/SalmonMicrobialGenomeAtlas_SMGA), a genome-scale metabolic model of Psychrobacter sp.. It holds 114 reactions and 166 genes.
The model file names no subsystems; reactions are grouped by the subsystem or pathway that their identifiers have in BiGG, VMH, KEGG or MetaCyc, so a group may be only a fragment of its pathway.

49. D alanine transport via proton symport (rxn05494_c0), EC 2.A.3.1.-
   H+ [extracellular_0] + D-Alanine [extracellular_0] <-> H+ [cytosol_0] + D-Alanine [cytosol_0]
   Genes: Psychrobacter_sp._S18_bc14__testmultiplegenomes.RAST.CDS.1996

50. ATP phosphohydrolase polar amino acid importing (rxn05152_c0), EC 3.6.3.21
   H2O [cytosol_0] + ATP [cytosol_0] + L-Aspartate [extracellular_0] -> ADP [cytosol_0] + Phosphate [cytosol_0] + L-Aspartate [cytosol_0] + H+ [cytosol_0]
   Genes: (Psychrobacter_sp._S18_bc14__testmultiplegenomes.RAST.CDS.2860 or Psychrobacter_sp._S18_bc14__testmultiplegenomes.RAST.CDS.2859) or Psychrobacter_sp._S18_bc14__testmultiplegenomes.RAST.CDS.2857 or Psychrobacter_sp._S18_bc14__testmultiplegenomes.RAST.CDS.2858 or Psychrobacter_sp._S18_bc14__testmultiplegenomes.RAST.CDS.2856

51. acetoacetate transport via proton symport (rxn05484_c0)
   H+ [extracellular_0] + Acetoacetate [extracellular_0] <-> H+ [cytosol_0] + Acetoacetate [cytosol_0]
   Genes: Psychrobacter_sp._S18_bc14__testmultiplegenomes.RAST.CDS.217 or Psychrobacter_sp._S18_bc14__testmultiplegenomes.RAST.CDS.216

52. Butyrate transport via proton symport reversible (rxn05683_c0)
   H+ [extracellular_0] + Butyrate [extracellular_0] <-> H+ [cytosol_0] + Butyrate [cytosol_0]
   Genes: Psychrobacter_sp._S18_bc14__testmultiplegenomes.RAST.CDS.216 or Psychrobacter_sp._S18_bc14__testmultiplegenomes.RAST.CDS.217

53. Alanine Sodium symporter (rxn05215_c0)
   L-Alanine [extracellular_0] + Na+ [extracellular_0] -> L-Alanine [cytosol_0] + Na+ [cytosol_0]
   Genes: Psychrobacter_sp._S18_bc14__testmultiplegenomes.RAST.CDS.1996

54. sulfate transporting ATPase (rxn05153_c0), EC 3.6.3.25
   H2O [cytosol_0] + ATP [cytosol_0] + Sulfate [extracellular_0] -> ADP [cytosol_0] + Phosphate [cytosol_0] + Sulfate [cytosol_0] + H+ [cytosol_0]
   Genes: Psychrobacter_sp._S18_bc14__testmultiplegenomes.RAST.CDS.564 and Psychrobacter_sp._S18_bc14__testmultiplegenomes.RAST.CDS.563 and (Psychrobacter_sp._S18_bc14__testmultiplegenomes.RAST.CDS.559 or Psychrobacter_sp._S18_bc14__testmultiplegenomes.RAST.CDS.561) and Psychrobacter_sp._S18_bc14__testmultiplegenomes.RAST.CDS.562

55. ATP phosphohydrolase ferric ion transporting (rxn05195_c0), EC 3.6.3.30, 7.2.2.e
   H2O [cytosol_0] + ATP [cytosol_0] + fe3 [extracellular_0] -> ADP [cytosol_0] + Phosphate [cytosol_0] + H+ [cytosol_0] + fe3 [cytosol_0]
   Genes: unknown gene

56. Glycine betaine transport via proton symport reversible (rxn05579_c0), EC 2.A.1.6.-
   H+ [extracellular_0] + BET [extracellular_0] <-> H+ [cytosol_0] + BET [cytosol_0]
   Genes: (Psychrobacter_sp._S18_bc14__testmultiplegenomes.RAST.CDS.2137 or Psychrobacter_sp._S18_bc14__testmultiplegenomes.RAST.CDS.2136) or Psychrobacter_sp._S18_bc14__testmultiplegenomes.RAST.CDS.94

57. cobalt (Co+2) transport via diffusion (extracellular to periplasm) (rxn08241_c0)
   Co2+ [cytosol_0] <-> Co2+ [extracellular_0]
   Genes: Psychrobacter_sp._S18_bc14__testmultiplegenomes.RAST.CDS.1411 or Psychrobacter_sp._S18_bc14__testmultiplegenomes.RAST.CDS.1410

58. L-methionine S-oxide transport via ABC system (rxn05613_c0)
   H2O [cytosol_0] + ATP [cytosol_0] + L-Methionine S-oxide [extracellular_0] -> ADP [cytosol_0] + Phosphate [cytosol_0] + H+ [cytosol_0] + L-Methionine S-oxide [cytosol_0]
   Genes: Psychrobacter_sp._S18_bc14__testmultiplegenomes.RAST.CDS.1801 and Psychrobacter_sp._S18_bc14__testmultiplegenomes.RAST.CDS.1800

59. Mercury (Hg+2) ABC transporter (periplasm) (rxn08715_c0)
   H2O [cytosol_0] + ATP [cytosol_0] + Hg2+ [cytosol_0] -> ADP [cytosol_0] + Phosphate [cytosol_0] + H+ [cytosol_0] + Hg2+ [extracellular_0]
   Genes: Psychrobacter_sp._S18_bc14__testmultiplegenomes.RAST.CDS.3598 or Psychrobacter_sp._S18_bc14__testmultiplegenomes.RAST.CDS.3405 or Psychrobacter_sp._S18_bc14__testmultiplegenomes.RAST.CDS.3599 or Psychrobacter_sp._S18_bc14__testmultiplegenomes.RAST.CDS.3404 or Psychrobacter_sp._S18_bc14__testmultiplegenomes.RAST.CDS.3341 or Psychrobacter_sp._S18_bc14__testmultiplegenomes.RAST.CDS.3339 or Psychrobacter_sp._S18_bc14__testmultiplegenomes.RAST.CDS.1471 or Psychrobacter_sp._S18_bc14__testmultiplegenomes.RAST.CDS.3340

60. cytochrome oxidase bd (menaquinol-8: 2 protons) (periplasm) (rxn08287_c0)
   0.5 O2 [cytosol_0] + 2 H+ [cytosol_0] + Menaquinol 8 [cytosol_0] -> H2O [cytosol_0] + 2 H+ [extracellular_0] + Menaquinone 8 [cytosol_0]
   Genes: Psychrobacter_sp._S18_bc14__testmultiplegenomes.RAST.CDS.1307 or Psychrobacter_sp._S18_bc14__testmultiplegenomes.RAST.CDS.2499 or Psychrobacter_sp._S18_bc14__testmultiplegenomes.RAST.CDS.3217 or (Psychrobacter_sp._S18_bc14__testmultiplegenomes.RAST.CDS.3213 or Psychrobacter_sp._S18_bc14__testmultiplegenomes.RAST.CDS.3212 or Psychrobacter_sp._S18_bc14__testmultiplegenomes.RAST.CDS.3214) or (Psychrobacter_sp._S18_bc14__testmultiplegenomes.RAST.CDS.1306 or Psychrobacter_sp._S18_bc14__testmultiplegenomes.RAST.CDS.1305 or Psychrobacter_sp._S18_bc14__testmultiplegenomes.RAST.CDS.1304) or Psychrobacter_sp._S18_bc14__testmultiplegenomes.RAST.CDS.1092 or (Psychrobacter_sp._S18_bc14__testmultiplegenomes.RAST.CDS.3210 or Psychrobacter_sp._S18_bc14__testmultiplegenomes.RAST.CDS.3211) or (Psychrobacter_sp._S18_bc14__testmultiplegenomes.RAST.CDS.3215 or Psychrobacter_sp._S18_bc14__testmultiplegenomes.RAST.CDS.3216) or Psychrobacter_sp._S18_bc14__testmultiplegenomes.RAST.CDS.1091

61. thiosulfate transport via ABC system (rxn05176_c0), EC 3.6.3.25, 7.3.2.d
   H2O [cytosol_0] + ATP [cytosol_0] + H2S2O3 [extracellular_0] -> ADP [cytosol_0] + Phosphate [cytosol_0] + H+ [cytosol_0] + H2S2O3 [cytosol_0]
   Genes: Psychrobacter_sp._S18_bc14__testmultiplegenomes.RAST.CDS.564 or (Psychrobacter_sp._S18_bc14__testmultiplegenomes.RAST.CDS.561 or Psychrobacter_sp._S18_bc14__testmultiplegenomes.RAST.CDS.559)

62. potassium transport out via proton antiport (rxn05596_c0), EC 2.A.37.-.-
   H+ [extracellular_0] + K+ [cytosol_0] <-> H+ [cytosol_0] + K+ [extracellular_0]
   Genes: Psychrobacter_sp._S18_bc14__testmultiplegenomes.RAST.CDS.2147

63. Vitamin ABC transport (rxn05187_c0)
   H2O [cytosol_0] + ATP [cytosol_0] + Vitamin B12 [extracellular_0] -> ADP [cytosol_0] + Phosphate [cytosol_0] + H+ [cytosol_0] + Vitamin B12 [cytosol_0]
   Genes: Psychrobacter_sp._S18_bc14__testmultiplegenomes.RAST.CDS.259

64. choline transport via proton symport (periplasm) (rxn08213_c0)
   H+ [extracellular_0] + Choline [extracellular_0] <-> H+ [cytosol_0] + Choline [cytosol_0]
   Genes: (Psychrobacter_sp._S18_bc14__testmultiplegenomes.RAST.CDS.164 or Psychrobacter_sp._S18_bc14__testmultiplegenomes.RAST.CDS.958 or Psychrobacter_sp._S18_bc14__testmultiplegenomes.RAST.CDS.960 or Psychrobacter_sp._S18_bc14__testmultiplegenomes.RAST.CDS.961 or Psychrobacter_sp._S18_bc14__testmultiplegenomes.RAST.CDS.1422 or Psychrobacter_sp._S18_bc14__testmultiplegenomes.RAST.CDS.163 or Psychrobacter_sp._S18_bc14__testmultiplegenomes.RAST.CDS.1421 or Psychrobacter_sp._S18_bc14__testmultiplegenomes.RAST.CDS.959) or (Psychrobacter_sp._S18_bc14__testmultiplegenomes.RAST.CDS.2136 or Psychrobacter_sp._S18_bc14__testmultiplegenomes.RAST.CDS.2137)

65. Uracil permease (rxn05197_c0), EC 2.A.40.-.-
   H+ [extracellular_0] + Uracil [extracellular_0] <-> H+ [cytosol_0] + Uracil [cytosol_0]
   Genes: Psychrobacter_sp._S18_bc14__testmultiplegenomes.RAST.CDS.759

66. Methanol diffusion (rxn10570_c0)
   Methanol [extracellular_0] <-> Methanol [cytosol_0]
   Genes: unknown gene

67. Potassium uptake (rxn05206_c0), EC 1.A.1.-.-
   K+ [extracellular_0] -> K+ [cytosol_0]
   Genes: Psychrobacter_sp._S18_bc14__testmultiplegenomes.RAST.CDS.2230 or Psychrobacter_sp._S18_bc14__testmultiplegenomes.RAST.CDS.340 or Psychrobacter_sp._S18_bc14__testmultiplegenomes.RAST.CDS.67 or Psychrobacter_sp._S18_bc14__testmultiplegenomes.RAST.CDS.479

68. thymine transport in/out via proton symport (rxn05659_c0)
   H+ [extracellular_0] + Thymine [extracellular_0] <-> H+ [cytosol_0] + Thymine [cytosol_0]
   Genes: Psychrobacter_sp._S18_bc14__testmultiplegenomes.RAST.CDS.759

69. L-cystine transport via ABC system (rxn10415_c0), EC 3.A.1.3.-
   H2O [cytosol_0] + ATP [cytosol_0] + L-Cystine [extracellular_0] <-> ADP [cytosol_0] + Phosphate [cytosol_0] + H+ [cytosol_0] + L-Cystine [cytosol_0]
   Genes: Psychrobacter_sp._S18_bc14__testmultiplegenomes.RAST.CDS.1535 or Psychrobacter_sp._S18_bc14__testmultiplegenomes.RAST.CDS.1536 or (Psychrobacter_sp._S18_bc14__testmultiplegenomes.RAST.CDS.1537 or Psychrobacter_sp._S18_bc14__testmultiplegenomes.RAST.CDS.1538)

70. Adenosylcobalamin transport via ABC system (periplasm) (rxn08070_c0), EC 3.6.3.33
   H2O [cytosol_0] + ATP [cytosol_0] + Calomide [extracellular_0] -> ADP [cytosol_0] + Phosphate [cytosol_0] + H+ [cytosol_0] + Calomide [cytosol_0]
   Genes: Psychrobacter_sp._S18_bc14__testmultiplegenomes.RAST.CDS.259

71. Branched chain amino acid:H+ symporter (Isoleucine) (rxn05244_c0)
   L-Isoleucine [extracellular_0] + H+ [extracellular_0] <-> H+ [cytosol_0] + L-Isoleucine [cytosol_0]
   Genes: unknown gene

72. Nicotinate transport Plasma membrane (rxn05310_c0)
   Niacin [extracellular_0] <-> Niacin [cytosol_0]
   Genes: unknown gene

73. glycine transport in/out via proton symport (rxn05582_c0), EC 2.A.3.1.-
   H+ [extracellular_0] + Glycine [extracellular_0] <-> Glycine [cytosol_0] + H+ [cytosol_0]
   Genes: unknown gene

74. TYRt6 (rxn05301_c0), EC 2.A.3.1.-
   L-Tyrosine [extracellular_0] + H+ [extracellular_0] <-> H+ [cytosol_0] + L-Tyrosine [cytosol_0]
   Genes: unknown gene

75. L-tryptophan transport in via proton symport (rxn05663_c0), EC 2.A.3.1.-
   L-Tryptophan [extracellular_0] + H+ [extracellular_0] <-> H+ [cytosol_0] + L-Tryptophan [cytosol_0]
   Genes: unknown gene

76. THRt2 (rxn05300_c0)
   L-Threonine [extracellular_0] + H+ [extracellular_0] <-> H+ [cytosol_0] + L-Threonine [cytosol_0]
   Genes: unknown gene

77. SERt2 (rxn05307_c0), EC 2.A.42.-.-
   L-Serine [extracellular_0] + H+ [extracellular_0] <-> H+ [cytosol_0] + L-Serine [cytosol_0]
   Genes: unknown gene

78. Pantothenate reversible transport via proton symport (rxn05308_c0)
   H+ [extracellular_0] + PAN [extracellular_0] <-> PAN [cytosol_0] + H+ [cytosol_0]
   Genes: unknown gene

79. Pyridoxal transport (rxn12666_c0)
   Pyridoxal [extracellular_0] <-> Pyridoxal [cytosol_0]
   Genes: unknown gene

80. folate transport via proton simport (rxn05255_c0)
   H+ [extracellular_0] + Folate [extracellular_0] <-> Folate [cytosol_0] + H+ [cytosol_0]
   Genes: unknown gene

81. L-asparagine transport in via proton symport (rxn05508_c0)
   L-Asparagine [extracellular_0] + H+ [extracellular_0] <-> H+ [cytosol_0] + L-Asparagine [cytosol_0]
   Genes: unknown gene

82. Branched chain amino acid:H+ symporter (Leucine) (rxn05243_c0)
   L-Leucine [extracellular_0] + H+ [extracellular_0] <-> H+ [cytosol_0] + L-Leucine [cytosol_0]
   Genes: unknown gene

83. PHEt6 (rxn05306_c0), EC 2.A.3.1.-
   H+ [extracellular_0] + L-Phenylalanine [extracellular_0] <-> L-Phenylalanine [cytosol_0] + H+ [cytosol_0]
   Genes: unknown gene

84. riboflavin transport in via proton symport (rxn05645_c0)
   Riboflavin [extracellular_0] + H+ [extracellular_0] <-> H+ [cytosol_0] + Riboflavin [cytosol_0]
   Genes: unknown gene

85. Thiamine transporter (rxn09657_c0)
   H+ [extracellular_0] + Thiamin [extracellular_0] <-> H+ [cytosol_0] + Thiamin [cytosol_0]
   Genes: unknown gene

86. ARGt2 (rxn05303_c0)
   L-Arginine [extracellular_0] + H+ [extracellular_0] <-> H+ [cytosol_0] + L-Arginine [cytosol_0]
   Genes: unknown gene

87. Biotin uptake (rxn09693_c0)
   BIOT [extracellular_0] + H+ [extracellular_0] <-> H+ [cytosol_0] + BIOT [cytosol_0]
   Genes: unknown gene

88. L-valine transport in via proton symport (rxn05669_c0)
   L-Valine [extracellular_0] + H+ [extracellular_0] <-> L-Valine [cytosol_0] + H+ [cytosol_0]
   Genes: unknown gene

89. S adenosylmethionine permease SAM3 (rxn09696_c0)
   H+ [extracellular_0] + S-Adenosyl-L-methionine [extracellular_0] <-> S-Adenosyl-L-methionine [cytosol_0] + H+ [cytosol_0]
   Genes: unknown gene

90. L-cysteine reversible transport via proton symport (rxn09690_c0)
   L-Cysteine [extracellular_0] + H+ [extracellular_0] <-> H+ [cytosol_0] + L-Cysteine [cytosol_0]
   Genes: unknown gene

91. L-glutamine reversible transport via proton symport (rxn09678_c0)
   L-Glutamine [extracellular_0] + H+ [extracellular_0] <-> L-Glutamine [cytosol_0] + H+ [cytosol_0]
   Genes: unknown gene

92. 1,2 diacylglycerol transport via flipping (periplasm to cytoplasm, n-C18:0) (rxn07917_c0)
   1,2-Diacyl-sn-glycerol dioctadecanoyl [extracellular_0] -> 1,2-Diacyl-sn-glycerol dioctadecanoyl [cytosol_0]
   Genes: unknown gene

93. Tetradecanoate transport via proton symport (rxn10163_c0)
   Myristic acid [extracellular_0] + H+ [extracellular_0] -> H+ [cytosol_0] + Myristic acid [cytosol_0]
   Genes: unknown gene

94. manganese transport in via proton symport (rxn05618_c0), EC 2.A.55.-.-
   Mn2+ [extracellular_0] + H+ [extracellular_0] -> H+ [cytosol_0] + Mn2+ [cytosol_0]
   Genes: unknown gene

95. Chlorideproton antiport (rxn08233_c0)
   2 Cl- [extracellular_0] + H+ [cytosol_0] -> 2 Cl- [cytosol_0] + H+ [extracellular_0]
   Genes: unknown gene

96. Copper transporting ATPase (rxn05528_c0), EC 3.6.3.-, 3.6.3.4, 3.A.3.-.-
   H2O [cytosol_0] + ATP [cytosol_0] + Cu2+ [cytosol_0] -> ADP [cytosol_0] + Phosphate [cytosol_0] + Cu2+ [extracellular_0] + H+ [cytosol_0]
   Genes: Psychrobacter_sp._S18_bc14__testmultiplegenomes.RAST.CDS.3598 or Psychrobacter_sp._S18_bc14__testmultiplegenomes.RAST.CDS.3405 or Psychrobacter_sp._S18_bc14__testmultiplegenomes.RAST.CDS.3599 or Psychrobacter_sp._S18_bc14__testmultiplegenomes.RAST.CDS.3404 or Psychrobacter_sp._S18_bc14__testmultiplegenomes.RAST.CDS.3341 or Psychrobacter_sp._S18_bc14__testmultiplegenomes.RAST.CDS.3339 or Psychrobacter_sp._S18_bc14__testmultiplegenomes.RAST.CDS.1231 or Psychrobacter_sp._S18_bc14__testmultiplegenomes.RAST.CDS.1471 or Psychrobacter_sp._S18_bc14__testmultiplegenomes.RAST.CDS.3340

97. Copper transport via ABC system (rxn10481_c0)
   H2O [cytosol_0] + ATP [cytosol_0] + Cu2+ [extracellular_0] -> ADP [cytosol_0] + Phosphate [cytosol_0] + Cu2+ [cytosol_0] + H+ [cytosol_0]
   Genes: Psychrobacter_sp._S18_bc14__testmultiplegenomes.RAST.CDS.1471 or Psychrobacter_sp._S18_bc14__testmultiplegenomes.RAST.CDS.3340 or Psychrobacter_sp._S18_bc14__testmultiplegenomes.RAST.CDS.1231 or Psychrobacter_sp._S18_bc14__testmultiplegenomes.RAST.CDS.3339 or Psychrobacter_sp._S18_bc14__testmultiplegenomes.RAST.CDS.3404 or Psychrobacter_sp._S18_bc14__testmultiplegenomes.RAST.CDS.3341 or Psychrobacter_sp._S18_bc14__testmultiplegenomes.RAST.CDS.3598 or Psychrobacter_sp._S18_bc14__testmultiplegenomes.RAST.CDS.3599 or Psychrobacter_sp._S18_bc14__testmultiplegenomes.RAST.CDS.3405

98. Na plus Proline L symporter (rxn05221_c0)
   L-Proline [extracellular_0] + Na+ [extracellular_0] <-> L-Proline [cytosol_0] + Na+ [cytosol_0]
   Genes: Psychrobacter_sp._S18_bc14__testmultiplegenomes.RAST.CDS.1077

99. L-proline transport via diffusion (extracellular to periplasm) (rxn09193_c0)
   L-Proline [cytosol_0] -> L-Proline [extracellular_0]
   Genes: Psychrobacter_sp._S18_bc14__testmultiplegenomes.RAST.CDS.94

100. nonpolar amino acid transporting ATPase (rxn05165_c0), EC 3.6.3.22
   H2O [cytosol_0] + ATP [cytosol_0] + L-Proline [extracellular_0] -> ADP [cytosol_0] + Phosphate [cytosol_0] + H+ [cytosol_0] + L-Proline [cytosol_0]
   Genes: Psychrobacter_sp._S18_bc14__testmultiplegenomes.RAST.CDS.931 or Psychrobacter_sp._S18_bc14__testmultiplegenomes.RAST.CDS.931 or Psychrobacter_sp._S18_bc14__testmultiplegenomes.RAST.CDS.930

101. L-proline transport in via proton symport (rxn05638_c0)
   H+ [cytosol_0] + L-Proline [cytosol_0] -> H+ [extracellular_0] + L-Proline [extracellular_0]
   Genes: Psychrobacter_sp._S18_bc14__testmultiplegenomes.RAST.CDS.94

102. Na plus glutamate symport (rxn05298_c0)
   L-Glutamate [extracellular_0] + Na+ [extracellular_0] <-> L-Glutamate [cytosol_0] + Na+ [cytosol_0]
   Genes: Psychrobacter_sp._S18_bc14__testmultiplegenomes.RAST.CDS.312 or Psychrobacter_sp._S18_bc14__testmultiplegenomes.RAST.CDS.1817 or Psychrobacter_sp._S18_bc14__testmultiplegenomes.RAST.CDS.2835

103. GLUt2 (rxn05297_c0)
   L-Glutamate [cytosol_0] + H+ [cytosol_0] -> L-Glutamate [extracellular_0] + H+ [extracellular_0]
   Genes: Psychrobacter_sp._S18_bc14__testmultiplegenomes.RAST.CDS.1817 or Psychrobacter_sp._S18_bc14__testmultiplegenomes.RAST.CDS.312

104. ATP phosphohydrolase polar amino acid importing (rxn05146_c0), EC 3.6.3.21
   H2O [cytosol_0] + ATP [cytosol_0] + L-Glutamate [extracellular_0] -> ADP [cytosol_0] + Phosphate [cytosol_0] + L-Glutamate [cytosol_0] + H+ [cytosol_0]
   Genes: (Psychrobacter_sp._S18_bc14__testmultiplegenomes.RAST.CDS.2860 or Psychrobacter_sp._S18_bc14__testmultiplegenomes.RAST.CDS.2859) or Psychrobacter_sp._S18_bc14__testmultiplegenomes.RAST.CDS.2857 or Psychrobacter_sp._S18_bc14__testmultiplegenomes.RAST.CDS.2858 or Psychrobacter_sp._S18_bc14__testmultiplegenomes.RAST.CDS.2856

105. zinc transport via ABC system (rxn05150_c0), EC 3.A.1.15.-, 7.2.2.s
   H2O [cytosol_0] + ATP [cytosol_0] + Zn2+ [extracellular_0] -> ADP [cytosol_0] + Phosphate [cytosol_0] + Zn2+ [cytosol_0] + H+ [cytosol_0]
   Genes: Psychrobacter_sp._S18_bc14__testmultiplegenomes.RAST.CDS.2111 or Psychrobacter_sp._S18_bc14__testmultiplegenomes.RAST.CDS.2114 or Psychrobacter_sp._S18_bc14__testmultiplegenomes.RAST.CDS.2113

106. ZN2t4 (rxn05315_c0)
   Zn2+ [cytosol_0] + H+ [extracellular_0] + K+ [extracellular_0] <-> Zn2+ [extracellular_0] + H+ [cytosol_0] + K+ [cytosol_0]
   Genes: Psychrobacter_sp._S18_bc14__testmultiplegenomes.RAST.CDS.1148 or Psychrobacter_sp._S18_bc14__testmultiplegenomes.RAST.CDS.3561 or Psychrobacter_sp._S18_bc14__testmultiplegenomes.RAST.CDS.3362 or Psychrobacter_sp._S18_bc14__testmultiplegenomes.RAST.CDS.3363

107. spermidine transport via ABC system (rxn05175_c0), EC 3.6.3.31
   H2O [cytosol_0] + ATP [cytosol_0] + Spermidine [extracellular_0] -> ADP [cytosol_0] + Phosphate [cytosol_0] + H+ [cytosol_0] + Spermidine [cytosol_0]
   Genes: Psychrobacter_sp._S18_bc14__testmultiplegenomes.RAST.CDS.2724 or Psychrobacter_sp._S18_bc14__testmultiplegenomes.RAST.CDS.1869 or Psychrobacter_sp._S18_bc14__testmultiplegenomes.RAST.CDS.2726 or Psychrobacter_sp._S18_bc14__testmultiplegenomes.RAST.CDS.2725

108. spermidine transport in via proton antiport (rxn05652_c0)
   Spermidine [cytosol_0] + H+ [extracellular_0] <-> H+ [cytosol_0] + Spermidine [extracellular_0]
   Genes: unknown gene

109. ATP phosphohydrolase polar amino acid importing (rxn05151_c0), EC 3.6.3.21
   H2O [cytosol_0] + ATP [cytosol_0] + L-Lysine [extracellular_0] -> ADP [cytosol_0] + Phosphate [cytosol_0] + L-Lysine [cytosol_0] + H+ [cytosol_0]
   Genes: Psychrobacter_sp._S18_bc14__testmultiplegenomes.RAST.CDS.2844 or Psychrobacter_sp._S18_bc14__testmultiplegenomes.RAST.CDS.2843

110. L lysine transport out via proton antiport reversible (rxn05305_c0)
   H+ [extracellular_0] + L-Lysine [cytosol_0] <-> L-Lysine [extracellular_0] + H+ [cytosol_0]
   Genes: unknown gene

111. Mg2 plus importing ATPase (rxn08924_c0), EC 3.6.3.2, 7.2.2.m
   H2O [cytosol_0] + ATP [cytosol_0] + Mg [extracellular_0] -> ADP [cytosol_0] + Phosphate [cytosol_0] + H+ [cytosol_0] + Mg [cytosol_0]
   Genes: unknown gene

112. magnesium transport in/out via permease (no H+) (rxn05616_c0), EC 1.A.35.-.-
   Mg [cytosol_0] <-> Mg [extracellular_0]
   Genes: Psychrobacter_sp._S18_bc14__testmultiplegenomes.RAST.CDS.1411 or Psychrobacter_sp._S18_bc14__testmultiplegenomes.RAST.CDS.1410

113. Na+/malate symporter (rxn05207_c0)
   L-Malate [extracellular_0] + Na+ [extracellular_0] <-> L-Malate [cytosol_0] + Na+ [cytosol_0]
   Genes: Psychrobacter_sp._S18_bc14__testmultiplegenomes.RAST.CDS.1677 or Psychrobacter_sp._S18_bc14__testmultiplegenomes.RAST.CDS.1676

114. Maltose permease MAL31 (rxn05605_c0), EC 2.A.56.-.-
   H+ [cytosol_0] + L-Malate [cytosol_0] -> H+ [extracellular_0] + L-Malate [extracellular_0]
   Genes: Psychrobacter_sp._S18_bc14__testmultiplegenomes.RAST.CDS.1676 or Psychrobacter_sp._S18_bc14__testmultiplegenomes.RAST.CDS.1677